AGORA2 Escherichia coli KTE135: Pentose phosphate pathway
Organism: Escherichia coli KTE135
30 reactions and 40 genes.

1. 5-dehydro-D-gluconate reductase (5DGLCNR), EC 1.1.1.69
   5-Dehydro-D-gluconate + H+ + NADPH ⇌ D-gluconate + NADP+  (cytosol)

2. Gluconate dehydratase (GLCND), EC 4.2.1.39
   D-gluconate → 2-Dehydro-3-deoxy-D-gluconate + H2O  (cytosol)
   Genes: WP_001597501.1

3. gluconokinase (GNK), EC 2.7.1.12
   ATP + D-gluconate → 6-Phospho-D-gluconate + ADP + H+  (cytosol)
   Genes: (WP_000108330.1 or A1YM_RS17695) or (A1YM_RS17695 or WP_000108330.1)

4. 6-phosphogluconate dehydratase (EDD), EC 4.2.1.12
   6-Phospho-D-gluconate → 2-Dehydro-3-deoxy-D-gluconate 6-phosphate + H2O  (cytosol)
   Genes: 1182718.3.3676_2.peg

5. 2-dehydro-3-deoxy-phosphogluconate aldolase (EDA), EC 4.1.2.14
   2-Dehydro-3-deoxy-D-gluconate 6-phosphate → Glyceraldehyde 3-phosphate + Pyruvate  (cytosol)

6. 2-Deoxy-D-ribose-5-phosphate acetaldehyde-lyase (DRPAr), EC 4.1.2.4
   2-deoxy-D-ribose 5-phosphate(2-) ⇌ Acetaldehyde + Glyceraldehyde 3-phosphate  (cytosol)
   Genes: A1YM_RS13140

7. Transaldolase (TALA), EC 2.2.1.2
   Glyceraldehyde 3-phosphate + Sedoheptulose 7-phosphate ⇌ D-Erythrose 4-phosphate + D-Fructose 6-phosphate  (cytosol)
   Genes: 1182718.3.1824_41.peg or 1182718.3.4371_41.peg

8. Sedoheptulose 1,7-bisphosphate D-glyceraldehyde-3-phosphate-lyase (FBA3), EC 4.1.2.13
   Sedoheptulose 1,7-bisphosphate ⇌ Dihydroxyacetone phosphate + D-Erythrose 4-phosphate  (cytosol)
   Genes: A1YM_RS20210 or A1YM_RS02595

9. Transketolase (TKT2), EC 2.2.1.1
   D-Erythrose 4-phosphate + D-xylulose 5-phosphate(2-) ⇌ D-Fructose 6-phosphate + Glyceraldehyde 3-phosphate  (cytosol)
   Genes: 1182718.3.339_42.peg or 1182718.3.4372_42.peg

10. D-xylulose-5-phosphate:thiamin diphosphate glycolaldehydetransferase (TDPGAT)
   H+ + Thiamine diphosphate + D-xylulose 5-phosphate(2-) ⇌ alpha,beta-Dihydroxyethyl-ThDP + Glyceraldehyde 3-phosphate  (cytosol)
   Genes: WP_000006806.1

11. Transketolase (TKT1), EC 2.2.1.1
   alpha-D-Ribose 5-phosphate + D-xylulose 5-phosphate(2-) ⇌ Glyceraldehyde 3-phosphate + Sedoheptulose 7-phosphate  (cytosol)
   Genes: 1182718.3.339_42.peg or 1182718.3.4372_42.peg

12. ATPSedoheptulose 7-phosphate 1-phosphotransferase (PFK_3), EC 2.7.1.11
   ATP + Sedoheptulose 7-phosphate → ADP + H+ + Sedoheptulose 1,7-bisphosphate  (cytosol)
   Genes: A1YM_RS15300

13. Phosphogluconate Dehydrogenase (GND), EC 1.1.1.351, 1.1.1.44
   6-Phospho-D-gluconate + NADP+ → CO2 + NADPH + D-ribulose 5-phosphate(2-)  (cytosol)
   Genes: 1182718.3.3878_18.peg

14. Ribulose 5-Phosphate 3-Epimerase (RPE), EC 5.1.3.1
   D-ribulose 5-phosphate(2-) ⇌ D-xylulose 5-phosphate(2-)  (cytosol)
   Genes: WP_000816280.1 or A1YM_RS17970

15. Ribose-5-Phosphate Isomerase (RPI), EC 5.3.1.6
   alpha-D-Ribose 5-phosphate ⇌ D-ribulose 5-phosphate(2-)  (cytosol)
   Genes: 1182718.3.1529_40.peg

16. Deoxyribokinase (DRBK), EC 2.7.1.15
   ATP + 2-deoxy-D-ribose → 2-deoxy-D-ribose 5-phosphate(2-) + ADP + H+  (cytosol)
   Genes: WP_000160872.1 or WP_001300603.1 or A1YM_RS16105

17. 2-Deoxy-D-Ribose 1-Phosphate 1, 5-Phosphomutase Ec:5.4.2.7 (r0570)
   2-Deoxy-D-ribose 1-phosphate ⇌ 2-deoxy-D-ribose 5-phosphate(2-)  (cytosol)
   Genes: (WP_000090635.1 or WP_000816471.1 or A1YM_RS13130) or A1YM_RS14145

18. glucose 6-phosphate dehydrogenase (G6PDH2)
   D-Glucose 6-phosphate + NADP+ → 6-phospho-D-glucono-1,5-lactone + H+ + NADPH  (cytosol)
   Genes: A1YM_RS04075 or WP_000301727.1

19. 6-Phosphogluconolactonase (PGL), EC 3.1.1.31
   6-phospho-D-glucono-1,5-lactone + H2O → 6-Phospho-D-gluconate + H+  (cytosol)
   Genes: 1182718.3.2569_32.peg

20. Glucose dehydrogenase (ubiquinone-8 as acceptor), periplasmatic (GLCDepp)
   D-glucose [periplasm] + H2O [periplasm] + Ubiquinone-8 [cytosol] → D-gluconate [periplasm] + H+ [periplasm] + Ubiquinol-8 [cytosol]

21. beta-D-Glucose:quinone 1-oxoreductase (menaquinone) (GNOXmq)
   beta D-glucose + Menaquinone 8 ⇌ Gluconolactone + Menaquinol 8  (cytosol)
   Genes: 1182718.3.1936_17.peg

22. beta-D-Glucose:quinone 1-oxoreductase (ubiquinone), irreversible (GNOXuqi)
   beta D-glucose + Ubiquinone-8 → Gluconolactone + Ubiquinol-8  (cytosol)
   Genes: 1182718.3.1936_17.peg

23. ATP:Sedoheptulose 1-Phosphotransferase (HMR_9800), EC 2.7.1.3
   Sedoheptulose + ATP ⇌ Sedoheptulose 1-phosphate + ADP + H+  (cytosol)
   Genes: A1YM_RS14990

24. L-idonate 5-dehydrogenase (IDOND), EC 1.1.1.264
   5-Dehydro-D-gluconate + H+ + NADH ⇌ L-Idonate + NAD+  (cytosol)

25. Phosphopentomutase (PPM), EC 5.4.2.-, 5.4.2.2, 5.4.2.7
   alpha-D-Ribose 1-phosphate ⇌ alpha-D-Ribose 5-phosphate  (cytosol)
   Genes: (WP_000090635.1 or WP_000816471.1 or A1YM_RS13130) or (A1YM_RS06690 or WP_000775799.1) or A1YM_RS14145

26. Phosphoribosylpyrophosphate Synthetase (PRPPS), EC 2.7.6.1
   ATP + alpha-D-Ribose 5-phosphate ⇌ AMP + H+ + 5-Phospho-alpha-D-ribose 1-diphosphate  (cytosol)
   Genes: WP_001298109.1 or A1YM_RS07280

27. Ribokinase (RBK), EC 2.7.1.15
   ATP + D-ribose → ADP + H+ + alpha-D-Ribose 5-phosphate  (cytosol)
   Genes: A1YM_RS16105 or WP_001300603.1 or WP_000160872.1

28. D-Ribulokinase (RBK_D), EC 2.7.1.47
   ATP + D-ribulose → ADP + H+ + D-ribulose 5-phosphate(2-)  (cytosol)
   Genes: (WP_000951796.1 or A1YM_RS12745) or (A1YM_RS20860 or WP_000551481.1) or (WP_001195605.1 or A1YM_RS02560)

29. L-ribulokinase (L-ribulose) (RBK_L1), EC 2.7.1.16
   ATP + L-Ribulose → ADP + H+ + L-Ribulose 5-phosphate  (cytosol)
   Genes: WP_000951796.1 or A1YM_RS12745

30. Xylulokinase (XYLK), EC 2.7.1.17
   ATP + D-xylulose → ADP + H+ + D-xylulose 5-phosphate(2-)  (cytosol)
   Genes: A1YM_RS17070

Genes: WP_000160872.1, WP_001300603.1, A1YM_RS16105, A1YM_RS13140, 1182718.3.3676_2.peg, A1YM_RS20210, A1YM_RS02595, A1YM_RS04075, WP_000301727.1, WP_001597501.1, 1182718.3.3878_18.peg, WP_000108330.1, A1YM_RS17695, 1182718.3.1936_17.peg, A1YM_RS14990, A1YM_RS15300, 1182718.3.2569_32.peg, WP_000090635.1, WP_000816471.1, A1YM_RS13130, A1YM_RS06690, WP_000775799.1, A1YM_RS14145, WP_001298109.1, A1YM_RS07280, WP_000951796.1, A1YM_RS12745, A1YM_RS20860, WP_000551481.1, WP_001195605.1, A1YM_RS02560, WP_000816280.1, A1YM_RS17970, 1182718.3.1529_40.peg, 1182718.3.1824_41.peg, 1182718.3.4371_41.peg, WP_000006806.1, 1182718.3.339_42.peg, 1182718.3.4372_42.peg, A1YM_RS17070